L-lysine biosynthesis II in Streptococcus sp. C150
Subsystem of Generated by homology with MetaCyc database (JunGeng/Microbiota-D3), a genome-scale metabolic model of Streptococcus sp. C150. It holds 5 reactions and 5 genes.

1. 4-hydroxy-tetrahydrodipicolinate synthase, EC 4.3.3.7
   L-aspartate 4-semialdehyde + pyruvate -> (2S,4S)-4-hydroxy-2,3,4,5-tetrahydrodipicolinate + H+ + H2O  (system)
   Genes: WP_008534885.1
   Evidence: PMID 20503968

2. 4-hydroxy-tetrahydrodipicolinate reductase, EC 1.17.1.8
   (2S,4S)-4-hydroxy-2,3,4,5-tetrahydrodipicolinate + NADH-P-OR-NOP + H+ -> (S)-2,3,4,5-tetrahydrodipicolinate + NAD(P)+ + H2O  (system)
   Genes: WP_004183981.1
   Evidence: PMID 4378965

3. diaminopimelate decarboxylase, EC 4.1.1.20
   meso-diaminopimelate + H+ -> CO2 + L-lysine  (system)
   Genes: WP_037609354.1

4. aspartate kinase;aspartokinase, EC 2.7.2.4
   ATP + L-aspartate -> ADP + L-aspartyl-4-phosphate  (system)
   Genes: WP_008533837.1

5. aspartate semialdehyde dehydrogenase;aspartate-beta-semialdehyde dehydrogenase;aspartate-semialdehyde dehydrogenase, EC 1.2.1.11
   L-aspartate 4-semialdehyde + NADP+ + phosphate <-> L-aspartyl-4-phosphate + NADPH + H+  (system)
   Genes: WP_008534887.1

Genes: WP_008534885.1, WP_037609354.1, WP_004183981.1, WP_008533837.1, WP_008534887.1